Path2Models BMID000000141397: Fructose and mannose metabolism
Organism: Syntrophothermus lipocalidus (strain DSM 12680 / TGB-C1)
12 reactions and 20 genes.
The model assigns no subsystems; reactions are grouped by the KEGG pathway of their KEGG reaction, so a group may be only a fragment of its pathway. Arrows are two-way because the pipeline did not curate directions.

- D-fructofuranose 1,6-bisphosphate(4-) <=> D-glyceraldehyde 3-phosphate + glycerone phosphate in the intracellular. D-fructose-1,6-bisphosphate D-glyceraldehyde-3-phosphate-lyase (glycerone-phosphate-forming) (EC 4.1.2.13), encoded by Slip_2310 or MetaCyc_GHUR_801_MONOMER.
- glycerone phosphate <=> D-glyceraldehyde 3-phosphate in the intracellular. D-glyceraldehyde-3-phosphate aldose-ketose-isomerase (EC 5.3.1.1), encoded by Slip_1850 or MetaCyc_GHUR_1890_MONOMER.
- D-glyceraldehyde + glycerone phosphate <=> D-fructofuranose 1-phosphate(2-) in the intracellular. D-Fructose 1-phosphate D-glyceraldehyde-3-phosphate-lyase (EC 4.1.2.13), encoded by Slip_2310 or MetaCyc_GHUR_801_MONOMER.
- (S)-lactaldehyde + glycerone phosphate <=> L-fuculose 1-phosphate(2-) in the intracellular. L-Fuculose-1-phosphate lactaldehyde-lyase (EC 4.1.2.17), encoded by Slip_1282.
- H(+) + D-fructofuranose 1,6-bisphosphate(4-) + ADP <=> ATP + beta-D-fructofuranose 6-phosphate(2-) in the intracellular. ATP:D-fructose-6-phosphate 1-phosphotransferase (EC 2.7.1.11), encoded by Slip_1114 or Slip_1702 or Slip_2308 or MetaCyc_GHUR_1134_MONOMER or MetaCyc_GHUR_1741_MONOMER.
- H2O + D-fructofuranose 1,6-bisphosphate(4-) <=> beta-D-fructofuranose 6-phosphate(2-) + phosphate in the intracellular. D-Fructose-1,6-bisphosphate 1-phosphohydrolase (EC 3.1.3.11), encoded by Slip_2308 or Slip_1114 or Slip_1702 or MetaCyc_GHUR_2361_MONOMER.
- beta-D-fructofuranose 6-phosphate(2-) <=> D-mannopyranose 6-phosphate(2-) in the intracellular. D-mannose-6-phosphate aldose-ketose-isomerase (EC 5.3.1.8), encoded by Slip_1858 or MetaCyc_GHUR_1898_MONOMER.
- alpha-D-mannose 1-phosphate(2-) <=> D-mannopyranose 6-phosphate(2-) in the intracellular. D-mannose 6-phosphate 1,6-phosphomutase (EC 5.4.2.8), encoded by Slip_0517 or Slip_0765 or MetaCyc_GHUR_783_MONOMER.
- H(+) + D-fructofuranose 1,6-bisphosphate(4-) + phosphate <=> diphosphate(3-) + beta-D-fructofuranose 6-phosphate(2-) in the intracellular. diphosphate:D-fructose-6-phosphate 1-phosphotransferase (EC 2.7.1.90), encoded by Slip_1114 or Slip_1702 or Slip_2308.
- H(+) + ADP + beta-D-fructofuranose 6-phosphate(2-) <=> beta-D-fructofuranose + ATP in the intracellular. ATP:D-fructose 6-phosphotransferase (EC 2.7.1.1, 2.7.1.4), encoded by MetaCyc_GHUR_1899_MONOMER.
- H(+) + GTP + alpha-D-mannose 1-phosphate(2-) <=> diphosphate(3-) + GDP-alpha-D-mannose in the intracellular. GTP:alpha-D-mannose-1-phosphate guanylyltransferase (EC 2.7.7.13), encoded by Slip_0517 or Slip_0764 or Slip_1953 or MetaCyc_GHUR_782_MONOMER.
- H(+) + GDP-alpha-D-mannose + phosphate <=> H(+) + GDP(2-) + alpha-D-mannose 1-phosphate(2-) in the intracellular. GDP:D-mannose-1-phosphate guanylyltransferase (EC 2.7.7.22), encoded by Slip_0517 or Slip_0764 or Slip_1953.